# Cardiolipin Biosynthesis CL(i-13:0/i-20:0/i-14:0/i-14:0) (SMP0059656, PW060595)

Organism: Homo sapiens
Category: Disease

## Summary
Cardiolipin (CL) is an important component of the inner mitochondrial membrane where it constitutes about 20% of the total lipid composition. It is essential for the optimal function of numerous enzymes that are involved in mitochondrial energy metabolism. (Wikipedia) Cardiolipin biosynthesis occurs mainly in the mitochondria, but there also exists an alternative synthesis route for CDP-diacylglycerol that takes place in the endoplasmic reticulum. This second route may supplement this pathway. All membrane-localized enzymes are coloured dark green in the image. First, dihydroxyacetone phosphate (or glycerone phosphate) from glycolysis is used by the cytosolic enzyme glycerol-3-phosphate dehydrogenase [NAD(+)] to synthesize sn-glycerol 3-phosphate. Second, the mitochondrial outer membrane enzyme glycerol-3-phosphate acyltransferase esterifies an acyl-group to the sn-1 position of sn-glycerol 3-phosphate to form 1-acyl-sn-glycerol 3-phosphate (lysophosphatidic acid or LPA). Third, the enzyme 1-acyl-sn-glycerol-3-phosphate acyltransferase converts LPA into phosphatidic acid (PA or 1,2-diacyl-sn-glycerol 3-phosphate) by esterifying an acyl-group to the sn-2 position of the glycerol backbone. PA is then transferred to the inner mitochondrial membrane to continue cardiolipin synthesis. Fourth, magnesium-dependent phosphatidate cytidylyltransferase catalyzes the conversion of PA into CDP-diacylglycerol. Fifth, CDP-diacylglycerol--glycerol-3-phosphate 3-phosphatidyltransferase synthesizes phosphatidylglycerophosphate (PGP). Sixth, phosphatidylglycerophosphatase and protein-tyrosine phosphatase dephosphorylates PGP to form phosphatidylglycerol (PG). Last, cardiolipin synthase catalyzes the synthesis of cardiolipin by transferring a phosphatidyl group from a second CDP-diacylglycerol to PG. It requires a divalent metal cation cofactor. Newly synthesized cardiolipins undergo remodeling, a process carried out by the enzyme tafazzin. A mutated tafazzin gene disrupts this post-synthetic remodeling and causes Barth syndrome (BTHS), an X-linked human disease (PMID: 16973164). BTHS patients seem to lack acyl specificity and consequently, many potential cardiolipin species can exist (PMID: 16226238).

## Reactions
1. NADH + Dihydroxyacetone phosphate + Hydrogen Ion => NAD + Glycerol 3-phosphate; enzyme: Glycerol-3-phosphate dehydrogenase [NAD(+)], cytoplasmic (GPD1)
2. Isotridecanoyl-CoA + Glycerol 3-phosphate => Coenzyme A + LPA(i-13:0/0:0); enzyme: Glycerol-3-phosphate acyltransferase 1, mitochondrial (GPAM)
3. LPA(i-13:0/0:0) + Isoeicosanoyl-CoA => Coenzyme A + PA(i-13:0/i-20:0); enzyme: 1-acyl-sn-glycerol-3-phosphate acyltransferase epsilon (AGPAT5)
4. Cytidine triphosphate + PA(i-13:0/i-20:0) => CDP-DG(i-13:0/i-20:0) + Pyrophosphate; enzyme: Phosphatidate cytidylyltransferase 2 (CDS2); EC 2.7.7.41
5. CDP-DG(i-13:0/i-20:0) + Glycerol 3-phosphate => Cytidine monophosphate + PGP(i-13:0/i-20:0); enzyme: CDP-diacylglycerol--glycerol-3-phosphate 3-phosphatidyltransferase, mitochondrial (PGS1); EC 2.7.8.5
6. Water + PGP(i-13:0/i-20:0) => PG(i-13:0/i-20:0) + Phosphate; enzyme: Phosphatidylglycerophosphatase and protein-tyrosine phosphatase 1 (PTPMT1)
7. CDP-DG(i-14:0/i-14:0) + PG(i-13:0/i-20:0) => Cytidine monophosphate + CL(i-13:0/i-20:0/i-14:0/i-14:0); enzyme: Cardiolipin synthase (CRLS1)

## Linked pathways
Glycolysis via Dihydroxyacetone phosphate

## Proteins
Phosphatidate cytidylyltransferase 2 (CDS2, O95674); Cardiolipin synthase (CRLS1, Q9UJA2); CDP-diacylglycerol--glycerol-3-phosphate 3-phosphatidyltransferase, mitochondrial (PGS1, Q32NB8); Glycerol-3-phosphate acyltransferase 1, mitochondrial (GPAM, Q9HCL2); Glycerol-3-phosphate dehydrogenase [NAD(+)], cytoplasmic (GPD1, P21695); Phosphatidylglycerophosphatase and protein-tyrosine phosphatase 1 (PTPMT1, Q8WUK0); 1-acyl-sn-glycerol-3-phosphate acyltransferase epsilon (AGPAT5, Q9NUQ2)

## Metabolites
CDP-DG(i-13:0/i-20:0); CDP-DG(i-14:0/i-14:0); CL(i-13:0/i-20:0/i-14:0/i-14:0); Coenzyme A; Cytidine monophosphate; Cytidine triphosphate; Dihydroxyacetone phosphate; Glycerol 3-phosphate; Hydrogen Ion; Isoeicosanoyl-CoA; Isotridecanoyl-CoA; LPA(i-13:0/0:0); NAD; NADH; PA(i-13:0/i-20:0); PG(i-13:0/i-20:0); PGP(i-13:0/i-20:0); Phosphate; Pyrophosphate; Water

## References
PMID 16678169, PMID 21173190, PMID 22409430, PMID 18238778, PMID 16460752, PMID 24549054, PMID 7772607, PMID 14702039, PMID 17974005